Generated from BioCyc Pathway/Genome Database (bernardnguyen/RetSynth): PWY-5754, PWY3O-1109
Organism: an organism or community that the file does not name
3 reactions and 1 gene.

1. HYDROXYPHENYLPYRUVATE-REDUCTASE-RXN-CPD-2222/NAD//P-HYDROXY-PHENYLPYRUVATE/NADH/PROTON.51., EC 1.1.1.237
   4-hydroxyphenylpyruvate + NADH + H+ -> (R)-3-(4-hydroxyphenyl)lactate + NAD+  (CCO-CYTOSOL)
   Genes: G-9141

2. RXN3O-1118-CPD-2222//COUMARATE/WATER.26.
   (R)-3-(4-hydroxyphenyl)lactate -> 4-coumarate + H2O  (CCO-CYTOSOL)

3. R08767
   4-coumaroyl-CoA + CoA + H2O + NAD+ -> H+ + 4-hydroxybenzoyl-CoA + acetyl-CoA + NADH  (CCO-CYTOSOL)